TAURINE AND HYPOTAURINE METABOLISM in an organism or community that the file does not name
Subsystem of reduced_model (LewisLabUCSD/iCHO3K), a genome-scale metabolic model of an organism or community that the file does not name. It holds 6 reactions and 2 genes.

- O2 + L-cysteine → 2 H+ + 3-sulfinato-L-alaninate(2-) in the cytosol. cysteine oxidase (EC 1.13.11.20), encoded by 100760315.
- 2 H+ + 3-sulfinato-L-alaninate(2-) → CO2 + Hypotaurine; 2-Aminoethanesulfinic acid in the cytosol. 3-Sulfino-L-alanine carboxy-lyase (EC 4.1.1.29), encoded by 100751520.
- NAD(1-) + H2O + Hypotaurine; 2-Aminoethanesulfinic acid → H+ + NADH(2-) + Taurine; 2-aminoethanesulfonic acid in the cytosol. hypotaurine:NAD+ oxidoreductase Taurine and hypotaurine metabolism EC:1.8.1.3, no gene assigned.
- O2 + 2 H+ + 2 3-sulfinato-L-alaninate(2-) → 2 L-cysteate(1-) in the cytosol. cysteinesulfinic acid oxidase, no gene assigned.
- H+ + L-cysteate(1-) → CO2 + Taurine; 2-aminoethanesulfonic acid in the cytosol. 3-Sulfoalanine carboxy-lyase (EC 4.1.1.15, 4.1.1.29), encoded by 100751520.
- O2 + Cysteaminium; 2-sulfanylethanaminium → H+ + Hypotaurine; 2-Aminoethanesulfinic acid in the cytosol. Cysteamine oxygenase (EC 1.13.11.19), no gene assigned.